Path2Models BMID000000142754: Lysine degradation
Organism: Mycobacterium sp. MOTT36Y
6 reactions and 43 genes.
The model assigns no subsystems; reactions are grouped by the KEGG pathway of their KEGG reaction, so a group may be only a fragment of its pathway. Arrows are two-way because the pipeline did not curate directions.

reaction | equation | compartment | EC | gene rule | PMID
(S)-3-Hydroxybutanoyl-CoA:NAD+ oxidoreductase | H(+) + NADH(2-) + acetoacetyl-CoA(4-) <=> (S)-3-hydroxybutanoyl-CoA(4-) + NAD(+) | intracellular | 1.1.1.157, 1.1.1.211, 1.1.1.35 | W7S_04180 or W7S_22990 | -
(S)-3-Hydroxybutanoyl-CoA hydro-lyase | H2O + crotonoyl-CoA(4-) <=> (S)-3-hydroxybutanoyl-CoA(4-) | intracellular | 4.2.1.-, 4.2.1.116, 4.2.1.17, 4.2.1.55 | W7S_01235 or W7S_02540 or W7S_02710 or W7S_02835 or W7S_04180 or W7S_04420 or W7S_04730 or W7S_05385 or W7S_05390 or W7S_05825 or W7S_07400 or W7S_09135 or W7S_15625 or W7S_17030 or W7S_17590 or W7S_18680 or W7S_22115 or W7S_22125 or W7S_22295 or W7S_23055 or W7S_24400 | -
Butanoyl-CoA:(acceptor) 2,3-oxidoreductase | H(+) + NADH(2-) + crotonoyl-CoA(4-) <=> butanoyl-CoA + NAD(+) | intracellular | 1.3.1.44, 1.3.8.1, 1.3.99.2 | W7S_09570 | -
Acetyl-CoA:acetyl-CoA C-acetyltransferase | CoA + acetoacetyl-CoA(4-) <=> 2 acetyl-CoA(4-) | intracellular | 2.3.1.16, 2.3.1.9 | W7S_02505 or W7S_02570 or W7S_02675 or W7S_03540 or W7S_04175 or W7S_04470 or W7S_04675 or W7S_05400 or W7S_06730 or W7S_06860 or W7S_08275 or W7S_08285 or W7S_08680 or W7S_09785 or W7S_10965 or W7S_13015 or W7S_18865 or W7S_24175 | -
Glutaryl-CoA:(acceptor) 2,3-oxidoreductase (decarboxylating) | CO(2) + crotonoyl-CoA(4-) + a reduced electron-transfer flavoprotein <=> Electron-transferring flavoprotein + glutaryl-CoA(5-) | intracellular | 1.3.8.6, 1.3.99.7 | W7S_23475 | -
Glutaryl-CoA:dihydrolipoamide S-succinyltransferase | dihydrolipoylprotein + glutaryl-CoA(5-) <=> CoA + [Dihydrolipoyllysine-residue succinyltransferase] S-glutaryldihydrolipoyllysine | intracellular | 2.3.1.61 | W7S_10565 | -

Genes: W7S_04180, W7S_22990, W7S_01235, W7S_02540, W7S_02710, W7S_02835, W7S_04420, W7S_04730, W7S_05385, W7S_05390, W7S_05825, W7S_07400, W7S_09135, W7S_15625, W7S_17030, W7S_17590, W7S_18680, W7S_22115, W7S_22125, W7S_22295, W7S_23055, W7S_24400, W7S_02505, W7S_02570, W7S_02675, W7S_03540, W7S_04175, W7S_04470, W7S_04675, W7S_05400, W7S_06730, W7S_06860, W7S_08275, W7S_08285, W7S_08680, W7S_09785, W7S_10965, W7S_13015, W7S_18865, W7S_24175, W7S_23475, W7S_10565, W7S_09570